Cofactor and Prosthetic Group Metabolism in an organism or community that the file does not name
Subsystem of JX_bin_13_pep (JianfengLiu1/Biohydrogen_GEMs_iMeta), a genome-scale metabolic model of an organism or community that the file does not name. It holds 6 reactions and 1 gene.
The model file names no subsystems; reactions are grouped by the subsystem or pathway that their identifiers have in BiGG, VMH, KEGG or MetaCyc, so a group may be only a fragment of its pathway.

1. ATP:GTP 3'-diphosphotransferase, EC 2.7.6.5
   ATP + GTP => AMP + Guanosine 3'-diphosphate 5'-triphosphate + H+  (cytosol)
   Genes: JX_bin_13_GM001014

2. Purine-nucleoside phosphorylase
   Phosphate + N Ribosylnicotinamide <=> Nicotinamide + Alpha-D-Ribose 1-phosphate + H+  (cytosol)

3. Pantothenate kinase
   ATP + (R)-Pantothenate => D-4'-Phosphopantothenate + ADP  (cytosol)

4. Phosphopantothenate-cysteine ligase
   D-4'-Phosphopantothenate + CTP + L-Cysteine => N-((R)-4-Phosphopantothenoyl)-L-cysteine + CMP + Diphosphate  (cytosol)

5. Thiazole phosphate synthesis
   ATP + L-Cysteine + 1-deoxy-D-xylulose 5-phosphate + L-Tyrosine => 4-Hydroxy-benzyl alcohol + 4-Methyl-5-(2-phosphoethyl)-thiazole + L-Alanine + AMP + CO2 + H2O + Diphosphate  (cytosol)

6. Dephospho-CoA kinase
   ATP + Dephospho-CoA => ADP + Coenzyme A  (cytosol)